Arginine and proline metabolism in Lactobacillus gasseri
Subsystem of Lactobacillus gasseri SJ-9E-US (Tjmoutinho/Lactobacillus), a genome-scale metabolic model of Lactobacillus gasseri. It holds 6 reactions and 3 genes.
The model file names no subsystems; reactions are grouped by the subsystem or pathway that their identifiers have in BiGG, VMH, KEGG or MetaCyc, so a group may be only a fragment of its pathway.

reaction | equation | compartment | EC | gene rule | PMID
L-glutamate 5-semialdehyde dehydratase (spontaneous) | L-Glutamate5-semialdehyde → H2O + H+ + 1-Pyrroline-5-carboxylate | cytosol | - | - | -
gamma-glutamyl-gamma aminobutyric acid dehydrogenase | H2O + NADP + gamma-glutamyl-gamma-butyraldehyde → NADPH + 2 H+ + gamma-Glutamyl-GABA | cytosol | 1.2.1.- | 575603_._3_._peg_._499 | -
N2-Acetyl-L-ornithine amidohydrolase | H2O + N-Acetylornithine ⇌ Acetate + Ornithine | cytosol | 3.5.1.14, 3.5.1.16 | 575603_._3_._peg_._52 | -
L-ornithine carboxy-lyase (putrescine-forming) | Ornithine + H+ → CO2 + Putrescine | cytosol | 4.1.1.17 | 575603_._3_._peg_._1397 | -
4-aminobutanal:NAD+ 1-oxidoreductase | H2O + NAD + 4-Aminobutanal → NADH + 2 H+ + GABA | cytosol | 1.2.1.-, 1.2.1.19, 1.2.1.3 | 575603_._3_._peg_._499 | -
rxn05126 | H2O + NAD + gamma-glutamyl-gamma-butyraldehyde → NADH + 2 H+ + gamma-Glutamyl-GABA | cytosol | 1.2.1.- | 575603_._3_._peg_._499 | -

Genes: 575603_._3_._peg_._1397, 575603_._3_._peg_._499, 575603_._3_._peg_._52